One subsystem of KBase model GCF_001518815.1, a genome-scale metabolic model of Pseudomonas oryzihabitans: 5 reactions and 16 genes.
The model file names no subsystems; reactions are grouped by the subsystem or pathway that their identifiers have in BiGG, VMH, KEGG or MetaCyc, so a group may be only a fragment of its pathway.

reaction | equation | compartment | EC | gene rule | PMID
3-Oxopropanoate:NAD+ oxidoreductase (decarboxylating, CoA-acetylating) | NAD + CoA + 3-Oxopropanoate ⇌ NADH + CO2 + Acetyl-CoA | cytosol | 1.2.1.18, 1.2.1.27 | APT59_RS14910 and APT59_RS09060 | -
L-Alanine:3-oxopropanoate aminotransferase | L-Alanine + 3-Oxopropanoate ⇌ Pyruvate + beta-Alanine | cytosol | 2.6.1.18 | APT59_RS14915 and APT59_RS18070 | -
3-aminopropanal:NAD+ oxidoreductase | NADH + 2 H+ + beta-Alanine ⇌ H2O + NAD + 3-Aminopropanal | cytosol | 1.2.1.-, 1.2.1.19, 1.2.1.3 | APT59_RS19775 and APT59_RS14950 and APT59_RS11925 and APT59_RS20985 and APT59_RS10535 and APT59_RS19430 and APT59_RS12895 and APT59_RS04800 | -
(R)-Pantoate:beta-alanine ligase (AMP-forming) | ATP + beta-Alanine + Pantoate → PPi + AMP + 2 H+ + PAN | cytosol | 6.3.2.1 | APT59_RS02050 | -
3-Hydroxypropionyl-CoA hydro-lyase | 3-Hydroxypropanoyl-CoA ⇌ H2O + Acrylyl-CoA | cytosol | 4.2.1.116, 4.2.1.17 | APT59_RS12320 and APT59_RS16610 and APT59_RS12290 | -

Genes: APT59_RS14910, APT59_RS09060, APT59_RS14915, APT59_RS18070, APT59_RS12320, APT59_RS16610, APT59_RS12290, APT59_RS19775, APT59_RS14950, APT59_RS11925, APT59_RS20985, APT59_RS10535, APT59_RS19430, APT59_RS12895, APT59_RS04800, APT59_RS02050

Subsystem: beta-Alanine metabolism